One subsystem of AGORA2 Staphylococcus aureus M0364, a genome-scale metabolic model of Staphylococcus aureus M0364, version 2.01: 6 reactions and 5 genes.

1. Dimethylallyltranstransferase, EC 2.5.1.1
   Dimethylallyl diphosphate + Isopentenyl diphosphate => Geranyl diphosphate + Diphosphate  (cytosol)
   Genes: unknown gene and SYU_RS11145 and unknown genes
   Rhea 22411; KEGG R01658; MetaNetX MNXR97512

2. Geranyltranstransferase, EC 2.5.1.10
   Geranyl diphosphate + Isopentenyl diphosphate => Farnesyl diphosphate + Diphosphate  (cytosol)
   Genes: unknown gene and SYU_RS11145 and unknown genes
   Rhea 19364; KEGG R02003; MetaNetX MNXR99634

3. farnesyl-diphosphate:farnesyl-diphosphate farnesyltransferase (4,4-diapophytoene forming)
   2 Farnesyl diphosphate => Dehydrosqualene + 2 Diphosphate  (cytosol)
   Genes: SYU_RS16500
   MetaNetX MNXR67183

4. Farnesyltranstransferase, EC 2.5.1.29
   Farnesyl diphosphate + Isopentenyl diphosphate => 2-trans,6-trans,10-trans-geranylgeranyl diphosphate(3-) + Diphosphate  (cytosol)
   Genes: SYU_RS10890 or SYU_RS10900
   MetaNetX MNXR55435

5. Farnesyltranstransferase (Trans, Trans, Cis-Geranylgeranyl Diphosphate-Generating), EC 2.5.1.-
   Farnesyl diphosphate + Isopentenyl diphosphate => Diphosphate + trans,trans,cis-Geranylgeranyl diphosphate  (cytosol)
   Genes: SYU_RS09865
   MetaNetX MNXR99666

6. (R)-Mevalonate:NADP+ Oxidoreductase (Coa Acylating), EC 1.1.1.34
   CoA + (R)-mevalonate + 2 NADP+ <=> 2 H+ + Hydroxymethylglutaryl-CoA + 2 NADPH  (cytosol)
   MetaNetX MNXR2981

Subsystem: Cholesterol metabolism